One subsystem of 1965588.0 (lanl/friendlyNets), a genome-scale metabolic model of Anaerofilum sp. An201: 10 reactions and 5 genes.
The model file names no subsystems; reactions are grouped by the subsystem or pathway that their identifiers have in BiGG, VMH, KEGG or MetaCyc, so a group may be only a fragment of its pathway.

reaction | equation | compartment | EC | gene rule | PMID
biotin synthase | Dethiobiotin + 2 S-Adenosyl-L-methionine + L-Cysteine → 2 5'-Deoxyadenosine + L-Alanine + 2 L-Methionine + BIOT | cytosol | 2.8.1.6 | WP_087293857.1 | -
rxn41452_c0 | S-Adenosyl-L-methionine + Malonyl-acyl-carrierprotein- → S-Adenosyl-homocysteine + Malonyl-acp-methyl-ester | cytosol | 2.1.1.197 | - | -
3-oxo-glutaryl-[acp] methyl ester synthase | Malonyl-acp-methyl-ester + Malonyl-acyl-carrierprotein- ⇌ CO2 + ACP + 3-Ketoglutaryl-ACP-methyl-ester | cytosol | - | WP_242969265.1 | -
3-oxo-glutaryl-[acp] methyl ester reductase | 3-Ketoglutaryl-ACP-methyl-ester + NADPH + H+ ⇌ 3-Hydroxyglutaryl-ACP-methyl-ester + NADP | cytosol | 1.1.1.100 | WP_087293661.1 | -
RXN-11477 | 3-Hydroxyglutaryl-ACP-methyl-ester → Enoylglutaryl-ACP-methyl-esters + H2O | cytosol | 4.2.1.59 | WP_087293665.1 | -
RXN-11478 | NADPH + H+ + Enoylglutaryl-ACP-methyl-esters → Glutaryl-ACP-methyl-esters + NADP | cytosol | 1.3.1.10 | - | -
RXN-11479 | Malonyl-acyl-carrierprotein- + Glutaryl-ACP-methyl-esters → CO2 + ACP + 3-Ketopimeloyl-ACP-methyl-esters | cytosol | 2.3.1.41 | - | -
3-oxo-pimeloyl-[acp] methyl ester reductase | 3-Ketopimeloyl-ACP-methyl-esters + NADPH + H+ ⇌ NADP + 3-hydroxypimeloyl-ACP-methyl-esters | cytosol | 1.1.1.100 | WP_087293661.1 or WP_087293269.1 | -
RXN-11481 | 3-hydroxypimeloyl-ACP-methyl-esters → Enoylpimeloyl-ACP-methyl-esters + H2O | cytosol | 4.2.1.59 | WP_087293665.1 | -
RXN-11482 | NADPH + H+ + Enoylpimeloyl-ACP-methyl-esters → NADP + O-[S-(6-methoxycarbonylhexanoyl)pantetheine-4'-phosphoryl]-L-serine(1-) residue | cytosol | 1.3.1.10 | - | -

Genes: WP_087293661.1, WP_087293665.1, WP_242969265.1, WP_087293269.1, WP_087293857.1

Subsystem: biotin biosynthesis I